# De Novo Triacylglycerol Biosynthesis TG(16:0/18:3(6Z,9Z,12Z)/22:2(13Z,16Z)) (SMP0065275, PW066285)

Organism: Mus musculus
Category: Metabolic

## Description
A triglyceride (TG, triacylglycerol, TAG, or triacylglyceride) is an ester derived from glycerol and three fatty acids. Triglycerides are the main constituents of body fat in humans and other animals, as well as vegetable fat. They are also present in the blood to enable the bidirectional transference of adipose fat and blood glucose from the liver, and are a major component of human skin oils (Wikipedia). De novo biosynthesis of triglycerides is also known as the phosphatidic acid pathway, and it is mainly associated with the liver and adipose tissue. All membrane-localized enzymes are coloured dark green in the image. First, dihydroxyacetone phosphate (or glycerone phosphate) from glycolysis is used by the cytosolic enzyme glycerol-3-phosphate dehydrogenase [NAD(+)] to synthesize sn-glycerol 3-phosphate. Second, the mitochondrial outer membrane enzyme glycerol-3-phosphate acyltransferase esterifies an acyl-group to the sn-1 position of sn-glycerol 3-phosphate to form 1-acyl-sn-glycerol 3-phosphate (lysophosphatidic acid or LPA). The next three steps are localized to the endoplasmic reticulum membrane. The enzyme 1-acyl-sn-glycerol-3-phosphate acyltransferase converts LPA into phosphatidic acid (1,2-diacyl-sn-glycerol 3-phosphate) by esterifying an acyl-group to the sn-2 position of the glycerol backbone. Next, magnesium-dependent phosphatidate phosphatase catalyzes the conversion of phosphatidic acid into diacylglycerol. Last, the enzyme diacylglycerol O-acyltransferase synthesizes triacylglycerol from diacylglycerol and a fatty acyl-CoA.

## Reactions
1. NADH + Dihydroxyacetone phosphate + Hydrogen Ion => NAD + Glycerol 3-phosphate; catalyst: Glycerol-3-phosphate dehydrogenase [NAD(+)], cytoplasmic (Gpd1)
2. Palmityl-CoA + Glycerol 3-phosphate => Coenzyme A + LPA(16:0/0:0); catalyst: Glycerol-3-phosphate acyltransferase 1, mitochondrial (Gpam)
3. Transport: LPA(16:0/0:0) [Mitochondrial Outer Membrane] => LPA(16:0/0:0) [Endoplasmic Reticulum Membrane]
4. LPA(16:0/0:0) + gamma-Linolenoyl-CoA => Coenzyme A + PA(16:0/18:3(6Z,9Z,12Z)); catalyst: 1-acyl-sn-glycerol-3-phosphate acyltransferase beta (Agpat2)
5. PA(16:0/18:3(6Z,9Z,12Z)) + Water => DG(16:0/18:3(6Z,9Z,12Z)/0:0) + Phosphate; catalyst: Phosphatidate phosphatase LPIN1 (Lpin1)
6. DG(16:0/18:3(6Z,9Z,12Z)/0:0) + Docosadienoyl-CoA => Coenzyme A + TG(16:0/18:3(6Z,9Z,12Z)/22:2(13Z,16Z)); catalyst: Diacylglycerol O-acyltransferase 1 (Dgat1)

## Linked pathways
Glycolysis via Dihydroxyacetone phosphate

## Proteins
Diacylglycerol O-acyltransferase 1 (Dgat1, Q9Z2A7); Glycerol-3-phosphate acyltransferase 1, mitochondrial (Gpam, Q61586); Phosphatidate phosphatase LPIN1 (Lpin1, Q91ZP3); 1-acyl-sn-glycerol-3-phosphate acyltransferase beta (Agpat2, Q8K3K7); Glycerol-3-phosphate dehydrogenase [NAD(+)], cytoplasmic (Gpd1, P13707)

## Metabolites
Coenzyme A; DG(16:0/18:3(6Z,9Z,12Z)/0:0); Dihydroxyacetone phosphate; Docosadienoyl-CoA; Glycerol 3-phosphate; Hydrogen Ion; LPA(16:0/0:0); NAD; NADH; PA(16:0/18:3(6Z,9Z,12Z)); Palmityl-CoA; Phosphate; TG(16:0/18:3(6Z,9Z,12Z)/22:2(13Z,16Z)); Water; gamma-Linolenoyl-CoA